Pyrimidine metabolism in an organism or community that the file does not name
Subsystem of FNEB6-bin-3_model_KBase_model (celawson87/reverseEcology), a genome-scale metabolic model of an organism or community that the file does not name. It holds 25 reactions and 26 genes.
The model file names no subsystems; reactions are grouped by the subsystem or pathway that their identifiers have in BiGG, VMH, KEGG or MetaCyc, so a group may be only a fragment of its pathway.

reaction | equation | compartment | EC | gene rule | PMID
rxn01673_c0: ATP dCDP phosphotransferase | ATP + dCDP ⇌ ADP + dCTP | cytosol_0 | 2.7.4.6 | FNEB6-bin-3.genome.CDS.2106 | -
rxn01672_c0: dCTP aminohydrolase | H2O + H+ + dCTP → NH3 + dUTP | cytosol_0 | 3.5.4.13 | FNEB6-bin-3.genome.CDS.2421 | -
rxn01678_c0: ATP dUDP phosphotransferase | ATP + dUDP ⇌ ADP + dUTP | cytosol_0 | 2.7.4.6 | FNEB6-bin-3.genome.CDS.2106 | -
rxn01519_c0: dUTP nucleotidohydrolase | H2O + dUTP → PPi + 2 H+ + dUMP | cytosol_0 | 3.6.1.19, 3.6.1.23 | FNEB6-bin-3.genome.CDS.1787 | -
rxn01518_c0: ATP:deoxyuridine 5'-phosphotransferase | ATP + Deoxyuridine ⇌ ADP + H+ + dUMP | cytosol_0 | 2.7.1.21 | FNEB6-bin-3.genome.CDS.1864 or FNEB6-bin-3.genome.CDS.1931 | -
rxn01517_c0: ATP dUMP phosphotransferase | ATP + H+ + dUMP ⇌ ADP + dUDP | cytosol_0 | 2.7.4.4, 2.7.4.9 | FNEB6-bin-3.genome.CDS.1694 | -
rxn01362_c0: Orotidine 5 phosphate diphosphate phospho alpha D ribosyl transferase | PRPP + Orotate → PPi + H+ + Orotidylic acid | cytosol_0 | 2.4.2.10 | FNEB6-bin-3.genome.CDS.2657 | -
rxn00710_c0: orotidine 5 phosphate carboxy lyase UMP forming | H+ + Orotidylic acid → CO2 + UMP | cytosol_0 | 4.1.1.23 | FNEB6-bin-3.genome.CDS.1693 | -
rxn00119_c0: ATP UMP phosphotransferase | ATP + H+ + UMP ⇌ ADP + UDP | cytosol_0 | 2.7.4.14, 2.7.4.22, 2.7.4.4 | ((FNEB6-bin-3.genome.CDS.1742)) or ((FNEB6-bin-3.genome.CDS.1694)) | -
rxn01465_c0: (S)-Dihydroorotate amidohydrolase | H2O + S-Dihydroorotate ⇌ H+ + N-Carbamoyl-L-aspartate | cytosol_0 | 3.5.2.3 | FNEB6-bin-3.genome.CDS.1688 | -
rxn00776_c0: uracil hydro lyase adding D ribose 5 phosphatepseudouridine 5 phosphate forming | Uracil + ribose-5-phosphate → H2O + Pseudouridine 5'-phosphate | cytosol_0 | 3.2.-.-, 4.2.1.70 | ((FNEB6-bin-3.genome.CDS.1283 or FNEB6-bin-3.genome.CDS.2689) and (FNEB6-bin-3.genome.CDS.2715)) or ((FNEB6-bin-3.genome.CDS.2668) and (FNEB6-bin-3.genome.CDS.2019)) | -
rxn00711_c0: UMP diphosphate phospho alpha D ribosyltransferase | Uracil + PRPP → PPi + H+ + UMP | cytosol_0 | 2.4.2.9 | (FNEB6-bin-3.genome.CDS.1686) and (FNEB6-bin-3.genome.CDS.1544 or FNEB6-bin-3.genome.CDS.1686) | -
rxn00414_c0: hydrogen carbonate L glutamine amido ligase ADP forming carbamate phosphorylating | H2O + 2 ATP + L-Glutamine + H2CO3 → 2 ADP + Phosphate + L-Glutamate + 2 H+ + Carbamoylphosphate | cytosol_0 | 6.3.5.5 | (FNEB6-bin-3.genome.CDS.1690) and (FNEB6-bin-3.genome.CDS.331) | -
rxn01018_c0: Carbamoyl-phosphate:L-aspartate carbamoyltransferase | L-Aspartate + Carbamoylphosphate → Phosphate + H+ + N-Carbamoyl-L-aspartate | cytosol_0 | 2.1.3.2 | FNEB6-bin-3.genome.CDS.1687 | -
rxn01143_c0: ATP:thymidine 5'-phosphotransferase | ATP + Thymidine ⇌ ADP + H+ + dTMP | cytosol_0 | 2.7.1.21 | FNEB6-bin-3.genome.CDS.1864 or FNEB6-bin-3.genome.CDS.1931 | -
rxn01513_c0: ATP:dTMP phosphotransferase | ATP + H+ + dTMP ⇌ ADP + dTDP | cytosol_0 | 2.7.4.12, 2.7.4.13, 2.7.4.9 | FNEB6-bin-3.genome.CDS.1244 or FNEB6-bin-3.genome.CDS.2650 | -
rxn01512_c0: ATP dTDP phosphotransferase | ATP + dTDP ⇌ ADP + TTP | cytosol_0 | 2.7.4.6 | FNEB6-bin-3.genome.CDS.2106 | -
rxn01800_c0: Deoxycytidine aminohydrolase | H2O + H+ + Deoxycytidine → NH3 + Deoxyuridine | cytosol_0 | 3.5.4.14, 3.5.4.5 | FNEB6-bin-3.genome.CDS.1613 | -
rxn01368_c0: Cytidine aminohydrolase | H2O + H+ + Cytidine → NH3 + Uridine | cytosol_0 | 3.5.4.5 | FNEB6-bin-3.genome.CDS.1613 | -
rxn00409_c0: ATP CDP phosphotransferase | ATP + CDP ⇌ ADP + CTP | cytosol_0 | 2.7.4.6 | FNEB6-bin-3.genome.CDS.2106 | -
rxn00410_c0: UTP:ammonia ligase(ADP-forming) | ATP + NH3 + UTP ⇌ ADP + Phosphate + CTP + 2 H+ | cytosol_0 | 6.3.4.2 | ((FNEB6-bin-3.genome.CDS.2025)) or ((FNEB6-bin-3.genome.CDS.1920)) | -
rxn00407_c0: CTP aminohydrolase | H2O + CTP + H+ → NH3 + UTP | cytosol_0 | 3.5.4.13 | FNEB6-bin-3.genome.CDS.2421 | -
rxn00412_c0: UTP L glutamine amido ligase ADP forming | H2O + ATP + L-Glutamine + UTP → ADP + Phosphate + L-Glutamate + CTP + 2 H+ | cytosol_0 | 6.3.4.2 | ((FNEB6-bin-3.genome.CDS.2025)) or ((FNEB6-bin-3.genome.CDS.1920)) | -
rxn00117_c0: ATP UDP phosphotransferase | ATP + UDP ⇌ ADP + UTP | cytosol_0 | 2.7.4.6 | FNEB6-bin-3.genome.CDS.2106 | -
rxn05289_c0: NADPH oxidized thioredoxin oxidoreductase | NADPH + H+ + trdox ⇌ NADP + trdrd | cytosol_0 | 1.6.4.5, 1.8.1.9 | FNEB6-bin-3.genome.CDS.42 | -

Genes: FNEB6-bin-3.genome.CDS.2106, FNEB6-bin-3.genome.CDS.1693, FNEB6-bin-3.genome.CDS.2657, FNEB6-bin-3.genome.CDS.1688, FNEB6-bin-3.genome.CDS.1864, FNEB6-bin-3.genome.CDS.1931, FNEB6-bin-3.genome.CDS.1283, FNEB6-bin-3.genome.CDS.2689, FNEB6-bin-3.genome.CDS.2715, FNEB6-bin-3.genome.CDS.2668, FNEB6-bin-3.genome.CDS.2019, FNEB6-bin-3.genome.CDS.1686, FNEB6-bin-3.genome.CDS.1544, FNEB6-bin-3.genome.CDS.2025, FNEB6-bin-3.genome.CDS.1920, FNEB6-bin-3.genome.CDS.1687, FNEB6-bin-3.genome.CDS.2421, FNEB6-bin-3.genome.CDS.1690, FNEB6-bin-3.genome.CDS.331, FNEB6-bin-3.genome.CDS.1694, FNEB6-bin-3.genome.CDS.1613, FNEB6-bin-3.genome.CDS.1742, FNEB6-bin-3.genome.CDS.1787, FNEB6-bin-3.genome.CDS.1244, FNEB6-bin-3.genome.CDS.2650, FNEB6-bin-3.genome.CDS.42